One subsystem of 1310.8 (emmamglass/PATHGENN), a genome-scale metabolic model of Streptococcus sobrinus: 24 reactions and 25 genes.
The model file names no subsystems; reactions are grouped by the subsystem or pathway that their identifiers have in BiGG, VMH, KEGG or MetaCyc, so a group may be only a fragment of its pathway.
Identifiers like ssob:DK181_05760 are KEGG genes, often of other species, which seem to stand in for this genome's matching genes.

- 3-Mercaptolactate + NAD ⇌ Mercaptopyruvate + NADH + H+ in the cytosol. 3-Mercaptolactate:NAD+ oxidoreductase (EC 1.1.1.27), encoded by ssob:DK181_05760 or ssob:DK181_06235.
- Sulfite + Mercaptopyruvate ⇌ Pyruvate + H2S2O3 in the cytosol. 3-Mercaptopyruvate:cyanide sulfurtransferase (EC 2.8.1.2), encoded by frc:KX01_414.
- L-Cystine + H2O ⇌ Thiocysteine + NH3 + Pyruvate in the cytosol. L-Cystine L-Cysteine-Lyase (Deaminating) (EC 4.4.1.1, 4.4.1.8), encoded by ssob:DK181_08605.
- Succinyl-CoA + L-Homoserine → O-Succinyl-L-homoserine + CoA in the cytosol. Homoserine O-Succinyltransferase (EC 2.3.1.46), encoded by ssob:DK181_04230.
- H2O + O-Succinyl-L-homoserine → NH3 + Succinate + H+ + 2-Oxobutyrate in the cytosol. METBALT-RXN (EC 2.5.1.48, 4.3.1.-), encoded by ssob:DK181_08610.
- L-Cysteine + O-Succinyl-L-homoserine → Succinate + H+ + (2R)-2-azaniumyl-4-{[(2R)-2-azaniumyl-2-carboxylatoethyl]sulfanyl}butanoate in the cytosol. O-Succinylhomoserine (Thiol)-Lyase (EC 2.5.1.48, 4.2.99.9), encoded by ssob:DK181_08610.
- (2R)-2-azaniumyl-4-{[(2R)-2-azaniumyl-2-carboxylatoethyl]sulfanyl}butanoate + H2O → NH3 + Pyruvate + Homocysteine in the cytosol. Beta-cystathionase (EC 4.4.1.8), encoded by ssob:DK181_08605.
- S-Adenosyl-L-methionine + Homocysteine → S-Adenosyl-homocysteine + L-Methionine + H+ in the cytosol. S-Adenosyl-L-methionine:L-homocysteine S-methyltransferase (EC 2.1.1.10), encoded by ssob:DK181_05715.
- H2O + S-Adenosyl-homocysteine ⇌ S-Ribosylhomocysteine + Adenine in the cytosol. S-Adenosyl-L-homocysteine homocysteinylribohydrolase (EC 3.2.2.9), encoded by ssob:DK181_08165.
- 5-Methylthioadenosine + H2O ⇌ 5-Methylthio-D-ribose + Adenine in the cytosol. 5'-methylthioadenosine nucleosidase (EC 3.2.2.16, 3.2.2.9), encoded by ssob:DK181_08165.
- methylthioribose-1-phosphate + Adenine → Phosphate + 5-Methylthioadenosine in the cytosol. S-Methyl-5'-Thioadenosine:Phosphate S-Methyl-5-Thio-Alpha-D-Ribosyl-Transferase (EC 2.4.2.28), encoded by thef:E1B22_09150.
- S-Ribosylhomocysteine → N-(3-Oxododecanoyl)homoserine lactone + Homocysteine in the cytosol. S-(5-deoxy-D-ribos-5-yl)-L-homocysteine homocysteine-lyase[(4S)-4,5-dihydroxypentan-2,3-dione-forming] (EC 4.4.1.21), encoded by ssob:DK181_01720.
- Homocysteine + 5-Methyltetrahydrofolate ⇌ L-Methionine + Tetrahydrofolate in the cytosol. 5-Methyltetrahydrofolate:L-homocysteine S-methyltransferase (EC 2.1.1.13), encoded by daa:AKL17_2636.
- 4-methylthio 2-oxobutyrate + L-Glutamate ⇌ 2-Oxoglutarate + L-Methionine in the cytosol. 2-keto-4-methylthiobutyrate transamination (EC 2.6.1.5, 2.6.1.57), encoded by ssob:DK181_07555 or mdv:C5Q96_00430 or ssob:DK181_03200.
- H2O + L-Methionine + trdox ⇌ L-Methionine S-oxide + trdrd in the cytosol. L-methionine:oxidized-thioredoxin S-oxidoreductase (EC 1.8.4.13, 1.8.4.14), encoded by ssob:DK181_04575.
- H2O + ATP + L-Methionine → Phosphate + PPi + S-Adenosyl-L-methionine + H+ in the cytosol. Methionine Adenosyltransferase (EC 2.5.1.6), encoded by ssob:DK181_04675.
- DNA cytosine + S-Adenosyl-L-methionine ⇌ DNA 5-methylcytosine + S-Adenosyl-homocysteine + H+ in the cytosol. DNA (cytosine-5-)-methyltransferase (EC 2.1.1.37), encoded by dsw:QR90_05065.
- Homocysteine + 5-Methyltetrahydropteroyltri-L-glutamate → L-Methionine + Tetrahydropteroyltri-L-glutamate in the cytosol. 5-Methyltetrahydropteroyltriglutamate---Homocysteine S-Methyltransferase (EC 2.1.1.14), encoded by ssob:DK181_06685 or ssob:DK181_02295 or ssob:DK181_08315 or ssob:DK181_06535.
- Acetyl-CoA + L-Homoserine → CoA + O-Acetyl-L-homoserine in the cytosol. Acetyl-CoA:L-homoserine O-acetyltransferase (EC 2.3.1.31), encoded by ssob:DK181_04230.
- H2S + O-Acetyl-L-homoserine → Homocysteine + Acetate in the cytosol. O-Acetyl-L-Homoserine:Hydrogen Sulfide S-(3-Amino-3-Carboxypropyl)Transferase (EC 2.5.1.49, 4.2.99.10), encoded by ssob:DK181_04215 or mbry:B1812_01580.
- L-Cysteine + O-Acetyl-L-homoserine → Acetate + H+ + Cystathionine in the cytosol. O-Acetyl-L-Homoserine Succinate-Lyase (Adding Cysteine) (EC 2.5.1.48), encoded by ssob:DK181_08610.
- Acetyl-CoA + L-Serine ⇌ CoA + O-Acetyl-L-serine in the cytosol. Serine Acetyltransferase (EC 2.3.1.30), encoded by ssob:DK181_09365.
- H2S + O-Acetyl-L-serine → Acetate + L-Cysteine in the cytosol. Cysteine Synthase (EC 2.5.1.47, 2.5.1.65), encoded by ssob:DK181_08865.
- H2O + L-Cysteine → NH3 + Pyruvate + H+ + H2S in the cytosol. L-Cysteine Hydrogen-Sulfide-Lyase (Deaminating; Pyruvate-Forming) (EC 4.1.99.1, 4.4.1.1, 4.4.1.28), encoded by ssob:DK181_08605.

Genes: ssob:DK181_04215, mbry:B1812_01580, ssob:DK181_05760, ssob:DK181_06235, ssob:DK181_05715, ssob:DK181_01720, ssob:DK181_04230, ssob:DK181_08165, daa:AKL17_2636, ssob:DK181_07555, mdv:C5Q96_00430, ssob:DK181_03200, ssob:DK181_09365, dsw:QR90_05065, ssob:DK181_08605, ssob:DK181_08865, ssob:DK181_04575, ssob:DK181_06685, ssob:DK181_02295, ssob:DK181_08315, ssob:DK181_06535, ssob:DK181_04675, thef:E1B22_09150, frc:KX01_414, ssob:DK181_08610

Subsystem: Cysteine and methionine metabolism